Purine metabolism in Lacticaseibacillus paracasei subsp. paracasei
Subsystem of Lactobacillus paracasei subsp. paracasei CNCM I-4649 (Tjmoutinho/Lactobacillus), a genome-scale metabolic model of Lacticaseibacillus paracasei subsp. paracasei. It holds 52 reactions and 38 genes.
The model file names no subsystems; reactions are grouped by the subsystem or pathway that their identifiers have in BiGG, VMH, KEGG or MetaCyc, so a group may be only a fragment of its pathway.

reaction | equation | compartment | EC | gene rule | PMID
rxn00062_c: ATP phosphohydrolase (protein-secreting) | H2O + ATP => ADP + Phosphate + H+ | cytosol | 3.6.1.15, 3.6.1.3, 3.6.1.5 | 1256211_._3_._peg_._2132 or 1256211_._3_._peg_._468 or 1256211_._3_._peg_._469 | -
rxn00242_c: guanosine-3',5'-bis(diphosphate) 3'-diphosphohydrolase | H2O + Guanosine 3',5'-bis(diphosphate) => PPi + GDP | cytosol | 3.1.7.2 | 1256211_._3_._peg_._1851 | -
rxn00097_c: ATP:AMP phosphotransferase | ATP + AMP + H+ <=> 2 ADP | cytosol | 2.7.4.3 | 1256211_._3_._peg_._718 | -
rxn05234_c: 2'-Deoxyguanosine 5'-triphosphate:oxydized-thioredoxin 2'-oxidoreductase | GTP + trdrd => H2O + dGTP + trdox | cytosol | 1.17.4.2 | 1256211_._3_._peg_._1825 | -
rxn01353_c: ATP:dGDP phosphotransferase | ATP + dGDP <=> ADP + dGTP | cytosol | 2.7.4.6 | 1256211_._3_._peg_._266 | -
rxn01444_c: ATP:deoxyguanosine 5'-phosphotransferase | ATP + Deoxyguanosine <=> ADP + H+ + dGMP | cytosol | 2.7.1.113 | (1256211_._3_._peg_._2570 and 1256211_._3_._peg_._2570) or 1256211_._3_._peg_._2570 | -
rxn00790_c: 5-phosphoribosylamine:diphosphate phospho-alpha-D-ribosyltransferase (glutamate-amidating) | H2O + L-Glutamine + PRPP => PPi + L-Glutamate + H+ + 5-Phosphoribosylamine | cytosol | 2.4.2.14 | 1256211_._3_._peg_._977 or 1256211_._3_._peg_._1954 | -
rxn02895_c: 5-Phospho-D-ribosylamine:glycine ligase (ADP-forming) | ATP + Glycine + 5-Phosphoribosylamine => ADP + Phosphate + H+ + GAR | cytosol | 6.3.4.13 | 1256211_._3_._peg_._1822 | -
rxn03004_c: 10-Formyltetrahydrofolate:5'-phosphoribosylglycinamide formyltransferase | 10-Formyltetrahydrofolate + GAR <=> H+ + Tetrahydrofolate + N-Formyl-GAR | cytosol | 2.1.2.2 | 1256211_._3_._peg_._979 or 1256211_._3_._peg_._979 | -
rxn03137_c: 10-Formyltetrahydrofolate:5'-phosphoribosyl-5-amino-4-imidazolecarboxamide formyltransferase | 10-Formyltetrahydrofolate + AICAR <=> Tetrahydrofolate + FAICAR | cytosol | 2.1.2.3 | 1256211_._3_._peg_._1821 and 1256211_._3_._peg_._1821 | -
rxn00832_c: IMP 1,2-hydrolase (decyclizing) | H2O + IMP <=> FAICAR | cytosol | 2.1.2.3, 3.5.4.10 | 1256211_._3_._peg_._1821 and 1256211_._3_._peg_._1821 | -
rxn03084_c: 5'-Phosphoribosylformylglycinamide:L-glutamine amido-ligase (ADP-forming) | H2O + ATP + L-Glutamine + N-Formyl-GAR => ADP + Phosphate + L-Glutamate + H+ + 5'-Phosphoribosylformylglycinamidine | cytosol | 6.3.5.3 | 1256211_._3_._peg_._1980 and 1256211_._3_._peg_._1981 | -
rxn02937_c: 2-(Formamido)-N1-(5-phosphoribosyl)acetamidine cyclo-ligase (ADP-forming) | ATP + 5'-Phosphoribosylformylglycinamidine <=> ADP + Phosphate + H+ + AIR | cytosol | 6.3.3.1 | 1256211_._3_._peg_._978 or 1256211_._3_._peg_._978 | -
rxn00237_c: ATP:GDP phosphotransferase | ATP + GDP <=> ADP + GTP | cytosol | 2.7.4.6 | 1256211_._3_._peg_._266 | -
rxn01548_c: guanosine:phosphate alpha-D-ribosyltransferase | Phosphate + Guanosine <=> Guanine + Ribose 1-phosphate | cytosol | 2.4.2.1, 2.4.2.15 | 1256211_._3_._peg_._903 | -
rxn00915_c: GMP:diphosphate 5-phospho-alpha-D-ribosyltransferase | PRPP + Guanine => PPi + H+ + GMP | cytosol | 2.4.2.22, 2.4.2.7, 2.4.2.8 | 1256211_._3_._peg_._387 | -
rxn00837_c: inosine-5'-phosphate:NADP+ oxidoreductase (aminating) | NADPH + 2 H+ + GMP => NADP + NH3 + IMP | cytosol | 1.6.6.8, 1.7.1.7 | 1256211_._3_._peg_._1760 | -
rxn00838_c: IMP:L-aspartate ligase (GDP-forming) | GTP + L-Aspartate + IMP => Phosphate + GDP + 2 H+ + Adenylosuccinate | cytosol | 6.3.4.4 | 1256211_._3_._peg_._1838 | -
rxn00800_c: N6-(1,2-dicarboxyethyl)AMP AMP-lyase (fumarate-forming) | Adenylosuccinate <=> AMP + Fumarate | cytosol | 4.3.2.2 | 1256211_._3_._peg_._506 or 1256211_._3_._peg_._506 | -
rxn03136_c: 1-(5'-Phosphoribosyl)-5-amino-4-(N-succinocarboxamide)-imidazole AMP-lyase | SAICAR <=> H+ + Fumarate + AICAR | cytosol | 4.3.2.2 | 1256211_._3_._peg_._506 or 1256211_._3_._peg_._506 | -
rxn00834_c: IMP:NAD+ oxidoreductase | H2O + NAD + IMP <=> NADH + H+ + XMP | cytosol | 1.1.1.205 | 1256211_._3_._peg_._2461 | -
rxn00239_c: ATP:GMP phosphotransferase | ATP + H+ + GMP => ADP + GDP | cytosol | 2.7.4.8 | - | -
rxn01446_c: Deoxyguanosine:orthophosphate ribosyltransferase | Phosphate + Deoxyguanosine <=> Guanine + deoxyribose-1-phosphate | cytosol | 2.4.2.1, 2.4.2.4 | 1256211_._3_._peg_._903 | -
rxn01225_c: Guanine aminohydrolase | H2O + H+ + Guanine => NH3 + XAN | cytosol | 3.5.4.3 | 1256211_._3_._peg_._936 or 1256211_._3_._peg_._2372 | -
rxn01544_c: XMP:pyrophosphate phosphoribosyltransferase | PRPP + XAN => PPi + H+ + XMP | cytosol | 2.4.2.22, 2.4.2.8 | 1256211_._3_._peg_._387 or 1256211_._3_._peg_._2409 | -
rxn01649_c: Xanthosine:orthophosphate ribosyltransferase | Phosphate + Xanthosine <=> XAN + Ribose 1-phosphate | cytosol | 2.4.2.-, 2.4.2.1 | 1256211_._3_._peg_._903 | -
rxn01358_c: inosine:phosphate alpha-D-ribosyltransferase | Phosphate + Inosine <=> HYXN + Ribose 1-phosphate | cytosol | 2.4.2.1, 2.4.2.15 | 1256211_._3_._peg_._903 | -
rxn00836_c: IMP:diphosphate phospho-D-ribosyltransferase | PRPP + HYXN => PPi + H+ + IMP | cytosol | 2.4.2.8 | 1256211_._3_._peg_._387 | -
rxn01985_c: Deoxyinosine:orthophosphate ribosyltransferase | Phosphate + Deoxyinosine <=> HYXN + deoxyribose-1-phosphate | cytosol | 2.4.2.1, 2.4.2.4 | 1256211_._3_._peg_._903 | -
rxn01859_c: Deoxyadenosine:orthophosphate ribosyltransferase | Phosphate + Deoxyadenosine <=> Adenine + deoxyribose-1-phosphate | cytosol | 2.4.2.1 | 1256211_._3_._peg_._903 | -
rxn00139_c: AMP:diphosphate phospho-D-ribosyltransferase | PRPP + Adenine => PPi + AMP + H+ | cytosol | 2.4.2.7, 2.4.2.8 | 1256211_._3_._peg_._308 | -
rxn01138_c: Adenosine:phosphate alpha-D-ribosyltransferase | Phosphate + Adenosine <=> Adenine + Ribose 1-phosphate | cytosol | 2.4.2.1 | 1256211_._3_._peg_._903 | -
rxn06205_c: urate-3-ribonucleoside:phosphate D-ribosyltransferase | Phosphate + Urate-3-ribonucleoside <=> Urate + Ribose 1-phosphate | cytosol | 2.4.2.16 | 1256211_._3_._peg_._2166 | -
rxn03147_c: 1-(5-Phosphoribosyl)-5-amino-4-carboxyimidazole:L-aspartate ligase (ADP-forming) | ATP + L-Aspartate + 5'-Phosphoribosyl-4-carboxy-5-aminoimidazole => ADP + Phosphate + H+ + SAICAR | cytosol | 6.3.2.6 | 1256211_._3_._peg_._1979 or 1256211_._3_._peg_._978 | -
rxn00515_c: ATP:IDP phosphotransferase | ATP + IDP <=> ADP + ITP | cytosol | 2.7.4.6 | 1256211_._3_._peg_._266 | -
rxn00775_c: ADPribose ribophosphohydrolase | H2O + ADPribose => AMP + 2 H+ + ribose-5-phosphate | cytosol | 3.6.1.-, 3.6.1.13, 3.6.1.21 | 1256211_._3_._peg_._442 or 1256211_._3_._peg_._756 | -
rxn01508_c: ATP:deoxyadenosine 5'-phosphotransferase | ATP + Deoxyadenosine <=> ADP + H+ + dAMP | cytosol | 2.7.1.76 | 1256211_._3_._peg_._2570 and 1256211_._3_._peg_._2570 | -
rxn01127_c: ATP:dAMP phosphotransferase | ATP + H+ + dAMP <=> ADP + dADP | cytosol | 2.7.4.11, 2.7.4.3 | 1256211_._3_._peg_._718 | -
rxn00839_c: ATP:dADP phosphotransferase | ATP + dADP <=> ADP + dATP | cytosol | 2.7.4.6 | 1256211_._3_._peg_._266 | -
rxn05231_c: 2'-Deoxyadenosine 5'-diphosphate:oxidized-thioredoxin 2'-oxidoreductase | ADP + trdrd => H2O + dADP + trdox | cytosol | 1.17.4.1 | 1256211_._3_._peg_._1441 and 1256211_._3_._peg_._2565 and 1256211_._3_._peg_._257 | -
rxn00303_c: ATP:GTP 3'-diphosphotransferase | ATP + GTP <=> AMP + 2 H+ + Guanosine 5'-triphosphate,3'-diphosphate | cytosol | 2.7.6.5 | 1256211_._3_._peg_._1851 or 1256211_._3_._peg_._2434 | -
rxn00065_c: ATP diphosphate-lyase (cyclizing; 3',5'-cyclic-AMP-forming) | ATP => PPi + H+ + cAMP | cytosol | 4.6.1.1 | 1256211_._3_._peg_._2433 or 1256211_._3_._peg_._2433 | -
rxn02521_c: 2',3'-Cyclic AMP 3'-nucleotidohydrolase | H2O + 2',3'-Cyclic AMP => H+ + 3'-AMP | cytosol | 3.1.4.16 | 1256211_._3_._peg_._882 | -
rxn03483_c: 2',3'-Cyclic GMP 3'-nucleotidohydrolase | H2O + 2',3'-Cyclic GMP => H+ + Gp | cytosol | 3.1.4.16 | 1256211_._3_._peg_._882 | -
rxn00134_c: ATP:adenosine 5'-phosphotransferase | ATP + Adenosine <=> ADP + AMP + H+ | cytosol | 2.7.1.20, 2.7.1.74 | 1256211_._3_._peg_._1842 | -
rxn05233_c: 2'-Deoxyguanosine 5'-diphosphate:oxidized-thioredoxin 2'-oxidoreductase | GDP + trdrd => H2O + dGDP + trdox | cytosol | 1.17.4.1 | 1256211_._3_._peg_._1441 and 1256211_._3_._peg_._2565 and 1256211_._3_._peg_._257 | -
rxn04453_c: 5-Hydroxyisourate amidohydrolase | H2O + 5-Hydroxyisourate => H+ + 5-Hydroxy-2-oxo-4-ureido-2,5-dihydro-1H-imidazole-5-carboxylate | cytosol | 3.5.2.17 | 1256211_._3_._peg_._2725 | -
rxn04457_c: rxn04457 | 5-Hydroxy-2-oxo-4-ureido-2,5-dihydro-1H-imidazole-5-carboxylate => CO2 + (R)-Allantoin | cytosol | - | - | -
rxn01858_c: Deoxyadenosine aminohydrolase | H2O + H+ + Deoxyadenosine => NH3 + Deoxyinosine | cytosol | 3.5.4.4 | 1256211_._3_._peg_._2372 | -
rxn01137_c: Adenosine aminohydrolase | H2O + H+ + Adenosine => NH3 + Inosine | cytosol | 3.5.4.4 | 1256211_._3_._peg_._2372 | -
rxn05232_c: 2'-Deoxyadenosine 5'-triphosphate:oxydized-thioredoxin 2'-oxidoreductase | ATP + trdrd => H2O + dATP + trdox | cytosol | 1.17.4.2 | 1256211_._3_._peg_._1825 | -
rxn01352_c: dGTP triphosphohydrolase | Deoxyguanosine + Triphosphate => H2O + dGTP | cytosol | 3.1.5.1 | - | -

Genes: 1256211_._3_._peg_._387, 1256211_._3_._peg_._2132, 1256211_._3_._peg_._468, 1256211_._3_._peg_._469, 1256211_._3_._peg_._903, 1256211_._3_._peg_._506, 1256211_._3_._peg_._1851, 1256211_._3_._peg_._1760, 1256211_._3_._peg_._718, 1256211_._3_._peg_._1825, 1256211_._3_._peg_._2570, 1256211_._3_._peg_._308, 1256211_._3_._peg_._977, 1256211_._3_._peg_._1954, 1256211_._3_._peg_._266, 1256211_._3_._peg_._1838, 1256211_._3_._peg_._1979, 1256211_._3_._peg_._978, 1256211_._3_._peg_._2409, 1256211_._3_._peg_._1821, 1256211_._3_._peg_._442, 1256211_._3_._peg_._756, 1256211_._3_._peg_._1822, 1256211_._3_._peg_._2166, 1256211_._3_._peg_._1441, 1256211_._3_._peg_._2565, 1256211_._3_._peg_._257, 1256211_._3_._peg_._2434, 1256211_._3_._peg_._2433, 1256211_._3_._peg_._882, 1256211_._3_._peg_._2461, 1256211_._3_._peg_._1980, 1256211_._3_._peg_._1981, 1256211_._3_._peg_._1842, 1256211_._3_._peg_._2725, 1256211_._3_._peg_._936, 1256211_._3_._peg_._2372, 1256211_._3_._peg_._979